A KEGG organism pathway
Organism: Enterobacter cloacae ECNIH2 (Prokaryotes > Bacteria > Enterobacteria > Enterobacter)
Projected from a reference pathway through KEGG orthologs, so not all of it need apply to this organism.

Reaction sequence 1:
1. L-Aspartate => 4-Phospho-L-aspartate. ATP + L-Aspartate <=> ADP + 4-Phospho-L-aspartate (R00480, EC 2.7.2.4). Catalysed by aspartate kinase: ECNIH2_02050; bifunctional aspartokinase / homoserine dehydrogenase 1: thrA (ECNIH2_04210); bifunctional aspartokinase / homoserine dehydrogenase 2: metL (ECNIH2_22910).
2. 4-Phospho-L-aspartate => L-Aspartate 4-semialdehyde. L-Aspartate 4-semialdehyde + Orthophosphate + NADP+ <=> 4-Phospho-L-aspartate + NADPH + H+ (R02291, EC 1.2.1.11). Catalysed by aspartate-semialdehyde dehydrogenase: ECNIH2_21835.
3. L-Aspartate 4-semialdehyde => (2S,4S)-4-Hydroxy-2,3,4,5-tetrahydrodipicolinate. L-Aspartate 4-semialdehyde + Pyruvate <=> (2S,4S)-4-Hydroxy-2,3,4,5-tetrahydrodipicolinate + H2O (R10147, EC 4.3.3.7). Catalysed by 4-hydroxy-tetrahydrodipicolinate synthase: ECNIH2_16650.
4. (2S,4S)-4-Hydroxy-2,3,4,5-tetrahydrodipicolinate => 2,3,4,5-Tetrahydrodipicolinate. 2,3,4,5-Tetrahydrodipicolinate + NAD+ + H2O <=> (2S,4S)-4-Hydroxy-2,3,4,5-tetrahydrodipicolinate + NADH + H+ (R04198, EC 1.17.1.8). Catalysed by 4-hydroxy-tetrahydrodipicolinate reductase: ECNIH2_04350. Alternatively: 2,3,4,5-Tetrahydrodipicolinate + NADP+ + H2O <=> (2S,4S)-4-Hydroxy-2,3,4,5-tetrahydrodipicolinate + NADPH + H+ (R04199, EC 1.17.1.8). Catalysed by 4-hydroxy-tetrahydrodipicolinate reductase: ECNIH2_04350.
5. 2,3,4,5-Tetrahydrodipicolinate => N-Succinyl-2-L-amino-6-oxoheptanedioate. Succinyl-CoA + 2,3,4,5-Tetrahydrodipicolinate + H2O <=> CoA + N-Succinyl-2-L-amino-6-oxoheptanedioate (R04365, EC 2.3.1.117). Catalysed by 2,3,4,5-tetrahydropyridine-2,6-dicarboxylate N-succinyltransferase: dapD (ECNIH2_04980).
6. N-Succinyl-2-L-amino-6-oxoheptanedioate <=> N-Succinyl-LL-2,6-diaminoheptanedioate. N-Succinyl-LL-2,6-diaminoheptanedioate + 2-Oxoglutarate <=> N-Succinyl-2-L-amino-6-oxoheptanedioate + L-Glutamate (R04475, EC 2.6.1.17). Catalysed by acetylornithine/N-succinyldiaminopimelate aminotransferase: argD (ECNIH2_21575).
7. N-Succinyl-LL-2,6-diaminoheptanedioate => LL-2,6-Diaminoheptanedioate. N-Succinyl-LL-2,6-diaminoheptanedioate + H2O <=> Succinate + LL-2,6-Diaminoheptanedioate (R02734, EC 3.5.1.18). Catalysed by succinyl-diaminopimelate desuccinylase: ECNIH2_16615.
8. LL-2,6-Diaminoheptanedioate <=> meso-2,6-Diaminoheptanedioate (R02735, EC 5.1.1.7). Catalysed by diaminopimelate epimerase: dapF (ECNIH2_01555).
9. meso-2,6-Diaminoheptanedioate => L-Lysine. meso-2,6-Diaminoheptanedioate <=> L-Lysine + CO2 (R00451, EC 4.1.1.20). Catalysed by diaminopimelate decarboxylase: ECNIH2_18535.

Further reactions:
* 2-Oxoadipate <=> L-2-Aminoadipate. L-2-Aminoadipate + 2-Oxoglutarate <=> 2-Oxoadipate + L-Glutamate (R01939, EC 2.6.1.39). Catalysed by 2-aminoadipate transaminase: ECNIH2_17680.
* meso-2,6-Diaminoheptanedioate => UDP-N-acetylmuramoyl-L-alanyl-gamma-D-glutamyl-meso-2,6-diaminopimelate. ATP + UDP-N-acetylmuramoyl-L-alanyl-D-glutamate + meso-2,6-Diaminoheptanedioate <=> ADP + Orthophosphate + UDP-N-acetylmuramoyl-L-alanyl-gamma-D-glutamyl-meso-2,6-diaminopimelate (R02788, EC 6.3.2.13). Catalysed by UDP-N-acetylmuramoyl-L-alanyl-D-glutamate--2,6-diaminopimelate ligase: murE (ECNIH2_04560).
* UDP-N-acetylmuramoyl-L-alanyl-gamma-D-glutamyl-meso-2,6-diaminopimelate => UDP-N-acetylmuramoyl-L-alanyl-D-glutamyl-6-carboxy-L-lysyl-D-alanyl-D-alanine. ATP + UDP-N-acetylmuramoyl-L-alanyl-gamma-D-glutamyl-meso-2,6-diaminopimelate + D-Alanyl-D-alanine <=> ADP + Orthophosphate + UDP-N-acetylmuramoyl-L-alanyl-D-glutamyl-6-carboxy-L-lysyl-D-alanyl-D-alanine (R04617, EC 6.3.2.10). Catalysed by UDP-N-acetylmuramoyl-tripeptide--D-alanyl-D-alanine ligase: murF (ECNIH2_04565).
* L-Homoserine <=> L-Aspartate 4-semialdehyde. L-Homoserine + NAD+ <=> L-Aspartate 4-semialdehyde + NADH + H+ (R01773, EC 1.1.1.3). Catalysed by bifunctional aspartokinase / homoserine dehydrogenase 1: thrA; bifunctional aspartokinase / homoserine dehydrogenase 2: metL.
* L-Homoserine <=> L-Aspartate 4-semialdehyde. L-Homoserine + NADP+ <=> L-Aspartate 4-semialdehyde + NADPH + H+ (R01775, EC 1.1.1.3). Catalysed by bifunctional aspartokinase / homoserine dehydrogenase 1: thrA; bifunctional aspartokinase / homoserine dehydrogenase 2: metL.

Name of this pathway: Lysine biosynthesis - Enterobacter cloacae ECNIH2
KEGG pathway ecle00300
Class: Metabolism > Amino acid metabolism

Modules complete in this genome:
* Lysine biosynthesis, succinyl-DAP pathway, aspartate => lysine (M00016)
